One subsystem of human (SysBioChalmers/EnzymeConstrained_humanModels), a genome-scale metabolic model of Homo sapiens: 17 reactions and 33 genes.

1. HMR_3933, EC 1.1.1.284
   formylglutathione + H+ + NADH ⇌ hydroxymethylglutathione + NAD+  (cytosol)
   Genes: ADH5

2. HMR_3937, EC 3.1.2.12
   formylglutathione + H2O → formate + GSH  (cytosol)
   Genes: ESD

3. HMR_4116, EC 1.11.1.9, 1.11.1.15
   2 GSH + H2O2 → GSSG + 2 H2O  (cytosol)
   Genes: (GPX7) or (PRDX1) or (PRDX6) or (PRDX5) or (GPX8) or (PRDX3) or (GPX4) or (PRDX2) or (GPX2) or (GPX6) or (GPX3) or (GPX5) or (GPX1)

4. HMR_3868, EC 1.8.1.7
   GSSG + H+ + NADH → 2 GSH + NAD+  (cytosol)
   Genes: GSR

5. HMR_4175, EC 2.3.2.2, 3.4.11.4
   GSH + H2O → cys-gly + glutamate  (cytosol)
   Genes: (GGT5) or (GGT1) or (GGTLC2) or (GGT7) or (GGT2) or (GGT6) or (ENSG00000183038)

6. HMR_4328, EC 3.4.11.1, 3.4.11.2
   cys-gly + H2O → cysteine + glycine  (cytosol)
   Genes: (LAP3) or (NPEPPS) or (ANPEP)

7. HMR_4324, EC 6.3.2.2
   ATP + cysteine + glutamate → ADP + gamma-glutamyl-cysteine + Pi  (cytosol)
   Genes: (GCLC) or (GCLM)

8. HMR_4326, EC 6.3.2.3
   ATP + gamma-glutamyl-cysteine + glycine → ADP + GSH + Pi  (cytosol)
   Genes: GSS

9. HMR_8769, EC 2.3.2.2
   alanine [cytosol] + GSH [cytosol] → (5-L-glutamyl)-L-amino acid [extracellular] + cys-gly [extracellular]
   Genes: (GGT5) or (GGT1) or (GGT7) or (GGT6) or (GGT3P)

10. HMR_8770, EC 2.3.2.4
   (5-L-glutamyl)-L-amino acid [extracellular] → 5-oxoproline [cytosol] + alanine [cytosol]
   Genes: (GGCT) or (GGACT)

11. HMR_3889, EC 3.5.2.9
   5-oxoproline + ATP + 2 H2O → ADP + glutamate + Pi  (cytosol)
   Genes: OPLAH

12. HMR_4329, EC 3.4.11.1, 3.4.11.2
   cys-gly + H2O → cysteine + glycine  (extracellular)
   Genes: (LAP3) or (NPEPPS) or (ANPEP)

13. HMR_4708, EC 2.3.2.4
   gamma-glutamyl-cysteine → 5-oxoproline + cysteine  (cytosol)
   Genes: (GGCT) or (GGACT)

14. HMR_4120, EC 1.11.1.9, 1.11.1.15
   2 GSH + H2O2 → GSSG + 2 H2O  (extracellular)
   Genes: (GPX7) or (PRDX1) or (PRDX6) or (PRDX5) or (GPX8) or (PRDX3) or (GPX4) or (PRDX2) or (GPX2) or (GPX6) or (GPX3) or (GPX5) or (GPX1)

15. HMR_4176, EC 2.3.2.2, 3.4.11.4
   GSH + H2O → cys-gly + glutamate  (extracellular)
   Genes: (GGT5) or (GGT1) or (GGTLC2) or (GGT7) or (GGT2) or (GGT6) or (ENSG00000183038)

16. HMR_3869, EC 1.8.1.7
   GSSG + H+ + NADH → 2 GSH + NAD+  (mitochondria)
   Genes: GSR

17. HMR_4121, EC 1.11.1.9, 1.11.1.15
   2 GSH + H2O2 → GSSG + 2 H2O  (mitochondria)
   Genes: (GPX7) or (PRDX1) or (PRDX6) or (PRDX5) or (GPX8) or (PRDX3) or (GPX4) or (PRDX2) or (GPX2) or (GPX6) or (GPX3) or (GPX5) or (GPX1)

Genes: GSR, OPLAH, ADH5, ESD, GPX7, PRDX1, PRDX6, PRDX5, GPX8, PRDX3, GPX4, PRDX2, GPX2, GPX6, GPX3, GPX5, GPX1, GGT5, GGT1, GGTLC2, GGT7, GGT2, GGT6, ENSG00000183038, GCLC, GCLM, GSS, LAP3, NPEPPS, ANPEP, GGCT, GGACT, GGT3P

Subsystem: Glutathione metabolism